# Cardiolipin Biosynthesis CL(18:0/22:6(4Z,7Z,10Z,13Z,16Z,19Z)/14:0/18:0) (SMP0651507)

Organism: Rattus norvegicus
Category: Metabolite Pathway / Metabolic
Propagated by homology from SMP0213627

## Summary
Cardiolipin (CL) is an important component of the inner mitochondrial membrane where it constitutes about 20% of the total lipid composition. It is essential for the optimal function of numerous enzymes that are involved in mitochondrial energy metabolism (Wikipedia). Cardiolipin biosynthesis occurs mainly in the mitochondria, but there also exists an alternative synthesis route for CDP-diacylglycerol that takes place in the endoplasmic reticulum. This second route may supplement this pathway. All membrane-localized enzymes are coloured dark green in the image. First, dihydroxyacetone phosphate (or glycerone phosphate) from glycolysis is used by the cytosolic enzyme glycerol-3-phosphate dehydrogenase [NAD(+)] to synthesize sn-glycerol 3-phosphate. Second, the mitochondrial outer membrane enzyme glycerol-3-phosphate acyltransferase esterifies an acyl-group to the sn-1 position of sn-glycerol 3-phosphate to form 1-acyl-sn-glycerol 3-phosphate (lysophosphatidic acid or LPA). Third, the enzyme 1-acyl-sn-glycerol-3-phosphate acyltransferase converts LPA into phosphatidic acid (PA or 1,2-diacyl-sn-glycerol 3-phosphate) by esterifying an acyl-group to the sn-2 position of the glycerol backbone. PA is then transferred to the inner mitochondrial membrane to continue cardiolipin synthesis. Fourth, magnesium-dependent phosphatidate cytidylyltransferase catalyzes the conversion of PA into CDP-diacylglycerol. Fifth, CDP-diacylglycerol--glycerol-3-phosphate 3-phosphatidyltransferase synthesizes phosphatidylglycerophosphate (PGP). Sixth, phosphatidylglycerophosphatase and protein-tyrosine phosphatase dephosphorylates PGP to form phosphatidylglycerol (PG). Last, cardiolipin synthase catalyzes the synthesis of cardiolipin by transferring a phosphatidyl group from a second CDP-diacylglycerol to PG. It requires a divalent metal cation cofactor.

## References
PMID 15057822, PMID 22673903, PMID 15489334, PMID 15632090